One subsystem of SRR9205541.asm1 (Gibbons-Lab/2021_microbiome_course_data), a genome-scale metabolic model of an organism or community that the file does not name: 10 reactions and 6 genes.
The model file names no subsystems; reactions are grouped by the subsystem or pathway that their identifiers have in BiGG, VMH, KEGG or MetaCyc, so a group may be only a fragment of its pathway.

reaction | equation | compartment | EC | gene rule | PMID
3  nucleotidase  guanosine 3  phosphate | Guanosine 3 phosphate + H2O <-> Guanosine + Phosphate | cytosol | 3.1.3.6 | k141_60_264 | -
Deoxycytidine kinase | ATP + Deoxycytidine -> ADP + DCMP + H+ | cytosol | 2.7.1.145, 2.7.1.213, 2.7.1.74 | k141_13_32 | -
Deoxyinosine kinase | ATP + Deoxyinosine -> ADP + DIMP C10H12N4O7P + H+ | cytosol | - | k141_7_38 | -
NAD kinase  GTP | GTP + NAD+ -> GDP + H+ + NADP+ | cytosol | 2.7.1.23 | k141_52_15 | -
NAD kinase  dATP | DATP + NAD+ -> DADP + H+ + NADP+ | cytosol | 2.7.1.23 | k141_52_15 | -
NAD kinase  dGTP | DGTP + NAD+ -> DGDP + H+ + NADP+ | cytosol | 2.7.1.23 | k141_52_15 | -
NAD kinase  dCTP | DCTP + NAD+ -> DCDP + H+ + NADP+ | cytosol | 2.7.1.23 | k141_52_15 | -
NAD kinase  dTTP | DTTP + NAD+ -> DTDP + H+ + NADP+ | cytosol | 2.7.1.23 | k141_52_15 | -
Phosphoribosylformylglycinamidine synthase | ATP + N2-Formyl-N1-(5-phospho-D-ribosyl)glycinamide + L-Glutamine + H2O -> ADP + 2-(Formamido)-N1-(5-phospho-D-ribosyl)acetamidine + L-Glutamate + 2 H+ + Phosphate | cytosol | 6.3.5.3 | k141_19_20 | -
Phosphoribosylaminoimidazole synthetase | ATP + 2-(Formamido)-N1-(5-phospho-D-ribosyl)acetamidine -> ADP + 5-amino-1-(5-phospho-D-ribosyl)imidazole + H+ + Phosphate | cytosol | 6.3.3.1 | k141_19_17 | -

Genes: k141_60_264, k141_13_32, k141_7_38, k141_52_15, k141_19_17, k141_19_20

Subsystem: Nucleotides and nucleic acids